chlorophyll cycle in an organism or community that the file does not name
Subsystem of Core_model_1_0_0_alpha (Subasree514/Flux_Simulations), a genome-scale metabolic model of an organism or community that the file does not name. It holds 7 reactions.

1. RXN1F-66:NIL, EC 2.5.1.62
   PHYTYL-PYROPHOSPHATE + CHLOROPHYLLIDE-A + H+ ⇌ PPi + CHLOROPHYLL-A  (plastid)

2. RXN-7676:Chlorophyllide-a oxygenase, EC 1.13.12.14
   H+ + OXYGEN-MOLECULE + CHLOROPHYLLIDE-A + NADPH → NADP + H2O + 7-hydroxychlorophyllide a  (plastid)

3. RXN-7677:Chlorophyllide-a oxygenase, EC 1.13.12.14
   H+ + OXYGEN-MOLECULE + NADPH + 7-hydroxychlorophyllide a → NADP + 2 H2O + chlorophyllide b  (plastid)

4. RXN-7674:NIL, EC 2.5.1.-
   PHYTYL-PYROPHOSPHATE + chlorophyllide b + 2 H+ → PPi + CHLOROPHYLL-B  (plastid)

5. RXN-7678:NIL, EC 1.1.1.294
   CHLOROPHYLL-B + NADPH → NADP + 7-hydroxychlorophyll a  (plastid)

6. RXN-7679:NIL, EC 1.17.7.-
   7-hydroxychlorophyll a + 2 H+ + 2 Reduced_ferredoxins → 2 Oxidized_ferredoxins + H2O + CHLOROPHYLL-A  (plastid)

7. RXN-7678:NIL, EC 1.1.1.294
   CHLOROPHYLL-B + NADH → NAD + 7-hydroxychlorophyll a  (plastid)